BiGGr 562_55115: Transport, Outer Membrane
Organism: Escherichia coli (genome 562.55115)
58 reactions and 27 genes.
The model file names no subsystems; reactions are grouped by the subsystem or pathway that their identifiers have in BiGG, VMH, KEGG or MetaCyc, so a group may be only a fragment of its pathway.

1. Guanine transport via diffusion (extracellular to periplasm) (GUAtex)
   guanine [extracellular space] ⇌ guanine [periplasm]
   Genes: GDOOONCH_00369

2. inosine transport via diffusion (extracellular to periplasm) (INStex)
   inosine [extracellular space] ⇌ inosine [periplasm]
   Genes: GDOOONCH_00369

3. Coprogen transport via ton system (extracellular) (__Ecoli_panGEMs__CPGNtonex)
   Coprogen [extracellular space] + hydron [periplasm] → Coprogen [periplasm] + hydron [cytosol]
   Genes: GDOOONCH_01089 and (GDOOONCH_01221 and GDOOONCH_02864 and GDOOONCH_02865)

4. maltoseMaltotriose transport via diffusion (extracellular to periplasm) irreversible (MALTtexi)
   maltose [extracellular space] → maltose [periplasm]
   Genes: GDOOONCH_03936

5. glucose transport via diffusion (extracellular to periplasm) (GLCtex)
   D-glucopyranose [extracellular space] → D-glucopyranose [periplasm]
   Genes: GDOOONCH_03936

6. Ferric-dicitrate transport via ton system (extracellular) (__Ecoli_panGEMs__FE3DCITtonex)
   Fe(III)dicitrate [extracellular space] + hydron [periplasm] → Fe(III)dicitrate [periplasm] + hydron [cytosol]
   Genes: (GDOOONCH_01221 and GDOOONCH_02864 and GDOOONCH_02865) and GDOOONCH_04197

7. Fe-enterobactin transport via ton system (extracellular) (__Ecoli_panGEMs__FEENTERtonex)
   Fe-enterobactin [extracellular space] + hydron [periplasm] → Fe-enterobactin [periplasm] + hydron [cytosol]
   Genes: GDOOONCH_00543 and (GDOOONCH_01221 and GDOOONCH_02864 and GDOOONCH_02865)

8. Maltotriose transport via diffusion (extracellular to periplasm) irreversible (__Ecoli_panGEMs__MALTTRtexi)
   Maltotriose [extracellular space] → Maltotriose [periplasm]
   Genes: GDOOONCH_03936

9. MaltotetraoseMaltotriose transport via diffusion (extracellular to periplasm) irreversible (__Ecoli_panGEMs__MALTTTRtexi)
   Maltotetraose [extracellular space] → Maltotetraose [periplasm]
   Genes: GDOOONCH_03936

10. MaltopentaoseMaltotriose transport via diffusion (extracellular to periplasm) irreversible (__Ecoli_panGEMs__MALTPTtexi)
   Maltopentaose [extracellular space] → Maltopentaose [periplasm]
   Genes: GDOOONCH_03936

11. deoxyuridine transport via diffusion (extracellular to periplasm) (DURItex)
   2'-deoxyuridine [extracellular space] ⇌ 2'-deoxyuridine [periplasm]
   Genes: GDOOONCH_00369

12. aerobactin secretion (to extracellular) (ARBTNtex)
   aerobactinate(3-) [periplasm] + hydron [periplasm] → aerobactinate(3-) [extracellular space] + hydron [cytosol]

13. uridine transport via diffusion (extracellular to periplasm) (URItex)
   uridine [extracellular space] ⇌ uridine [periplasm]
   Genes: GDOOONCH_00369

14. protoheme transport irreversible out via diffusion (periplasm to extracellular) (PHEMEtiex)
   ferroheme b(2-) [periplasm] → ferroheme b(2-) [extracellular space]

15. Fatty acid (dodecanoate) transport via facilitated irreversible diffusion (extracellular to periplasm) (DDCAtexi)
   dodecanoate [extracellular space] → dodecanoate [periplasm]
   Genes: GDOOONCH_02233

16. Tetradecanoate transport via facilitated irreversible diffusion (extracellular to periplasm) (TTDCAtexi)
   tetradecanoate [extracellular space] → tetradecanoate [periplasm]
   Genes: GDOOONCH_02233

17. Hexadecanoate transport via facilitated irreversible diffusion (extracellular to periplasm) (HDCAtexi)
   hexadecanoate [extracellular space] → hexadecanoate [periplasm]
   Genes: GDOOONCH_02233

18. Octadecanoate transport via facilitated irreversible diffusion (extracellular to periplasm) (OCDCAtexi)
   octadecanoate [extracellular space] → octadecanoate [periplasm]
   Genes: GDOOONCH_02233

19. Octadecenoate (n-C18:1) transport via facilitated irreversible diffusion (extracellular to periplasm) (OCDCEAtexi)
   oleate [extracellular space] → oleate [periplasm]
   Genes: GDOOONCH_02233

20. Ferrichrome transport via ton system (extracellular) (__Ecoli_panGEMs__FECRMtonex)
   Ferrichrome [extracellular space] + hydron [periplasm] → Ferrichrome [periplasm] + hydron [cytosol]
   Genes: (GDOOONCH_01221 and GDOOONCH_02864 and GDOOONCH_02865) and GDOOONCH_00149

21. Aerobactin transport via ton system (extracellular) (__Ecoli_panGEMs__ARBTNtonex)
   Aerobactin [extracellular space] + hydron [periplasm] → Aerobactin [periplasm] + hydron [cytosol]

22. adenosine transport via diffusion (extracellular to periplasm) (ADNtex)
   adenosine [extracellular space] ⇌ adenosine [periplasm]
   Genes: GDOOONCH_00369

23. Fe(III)hydroxamine transport via ton system (extracellular) (__Ecoli_panGEMs__FE3HOXtonex)
   Fe(III)hydroxamate [extracellular space] + hydron [periplasm] → Fe(III)hydroxamate [periplasm] + hydron [cytosol]
   Genes: (GDOOONCH_01221 and GDOOONCH_02864 and GDOOONCH_02865) and GDOOONCH_00149

24. 1,4-alpha-D-glucan transport via diffusion (extracellular to periplasm) irreversible (__Ecoli_panGEMs__14GLUCANtexi)
   1,4-alpha-D-glucan [extracellular space] → 1,4-alpha-D-glucan [periplasm]
   Genes: GDOOONCH_03936

25. deoxyadenosine transport via diffusion (extracellular to periplasm) (DADNtex)
   2'-deoxyadenosine [extracellular space] ⇌ 2'-deoxyadenosine [periplasm]
   Genes: GDOOONCH_00369

26. deoxycytidine transport via diffusion (extracellular to periplasm) (DCYTtex)
   2'-deoxycytidine [extracellular space] ⇌ 2'-deoxycytidine [periplasm]
   Genes: GDOOONCH_00369

27. N-acetylneuraminate transport via diffusion (extracellular to periplasm) (ACNAMtex)
   N-acetyl-beta-neuraminate [extracellular space] ⇌ N-acetyl-beta-neuraminate [periplasm]
   Genes: GDOOONCH_04217 or GDOOONCH_00923 or GDOOONCH_02107

28. copper transport out via proton antiport (CUt3)
   copper(1+) [cytosol] + hydron [extracellular space] → copper(1+) [extracellular space] + hydron [cytosol]
   Genes: GDOOONCH_00525 and GDOOONCH_00527 and GDOOONCH_00526 and GDOOONCH_00528

29. Tetradecenoate transport via facilitated irreversible diffusion (extracellular to periplasm) (TTDCEAtexi)
   myristoleate [extracellular space] → myristoleate [periplasm]
   Genes: GDOOONCH_02233

30. Hexadecenoate transport via facilitated irreversible diffusion (extracellular to periplasm) (HDCEAtexi)
   palmitoleate [extracellular space] → palmitoleate [periplasm]
   Genes: GDOOONCH_02233

31. Maltohexaose transport via diffusion (extracellular to periplasm) irreversible (__Ecoli_panGEMs__MALTHXtexi)
   Maltohexaose [extracellular space] → Maltohexaose [periplasm]
   Genes: GDOOONCH_03936

32. Ferric 2,3-dihydroxybenzoylserine transport via ton system (extracellular) (__Ecoli_panGEMs__FE3DHBZStonex)
   Ferric 2,3-dihydroxybenzoylserine [extracellular space] + hydron [periplasm] → Ferric 2,3-dihydroxybenzoylserine [periplasm] + hydron [cytosol]
   Genes: ((GDOOONCH_01221 and GDOOONCH_02864 and GDOOONCH_02865) and GDOOONCH_00770) or ((GDOOONCH_01221 and GDOOONCH_02864 and GDOOONCH_02865) and GDOOONCH_02047)

33. Ferroxamine transport via ton system (extracellular) (__Ecoli_panGEMs__FEOXAMtonex)
   Generic ferrioxamine-Fe-III [extracellular space] + hydron [periplasm] → Generic ferrioxamine-Fe-III [periplasm] + hydron [cytosol]
   Genes: GDOOONCH_00149 and (GDOOONCH_01221 and GDOOONCH_02864 and GDOOONCH_02865)

34. myo-inositol phosphate transport via diffusion (extracellular to periplasm) (MINOHPtexi)
   myo-inositol hexakisphosphate(12-) [extracellular space] → myo-inositol hexakisphosphate(12-) [periplasm]

35. Chloramphenicol transport via TolC system (CMtpp)
   chloramphenicol [periplasm] + hydron [periplasm] → chloramphenicol [extracellular space] + hydron [cytosol]
   Genes: (GDOOONCH_00425 and GDOOONCH_02891 and GDOOONCH_02333) or (GDOOONCH_00425 and GDOOONCH_02891 and GDOOONCH_00424)

36. Fusidic acid transport via TolC system (__Ecoli_panGEMs__FUSAtpp)
   Fusidic acid [periplasm] + hydron [periplasm] → Fusidic acid [extracellular space] + hydron [cytosol]
   Genes: (GDOOONCH_00425 and GDOOONCH_02891 and GDOOONCH_00424) or (GDOOONCH_00425 and GDOOONCH_02891 and GDOOONCH_02333)

37. Minocycline transport via TolC system (MINCYCtpp)
   hydron [periplasm] + minocycline zwitterion [periplasm] → hydron [cytosol] + minocycline zwitterion [extracellular space]
   Genes: (GDOOONCH_00425 and GDOOONCH_02891 and GDOOONCH_02333) or (GDOOONCH_00425 and GDOOONCH_02891 and GDOOONCH_00424)

38. Doxorubicin transport via TolC system (DOXRBCNtpp)
   doxorubicin [periplasm] + hydron [periplasm] → doxorubicin [extracellular space] + hydron [cytosol]
   Genes: (GDOOONCH_00425 and GDOOONCH_02891 and GDOOONCH_00424) or (GDOOONCH_00425 and GDOOONCH_02891 and GDOOONCH_02333)

39. Tetracycline transport via TolC system (TTRCYCtpp)
   hydron [periplasm] + tetracycline zwitterion [periplasm] → hydron [cytosol] + tetracycline zwitterion [extracellular space]
   Genes: (GDOOONCH_00425 and GDOOONCH_02891 and GDOOONCH_02333) or (GDOOONCH_00425 and GDOOONCH_02891 and GDOOONCH_00424)

40. Methane Transport(extracellular via diffusion) (CH4tex)
   methane [extracellular space] ⇌ methane [periplasm]

41. 2,3-dihydroxypropane 1-sulfonate transport via diffusion (DHPStex)
   3-sulfopropanediol(1-) [extracellular space] ⇌ 3-sulfopropanediol(1-) [periplasm]
   Genes: GDOOONCH_03769

42. FMN transport, outer membrane (__Ecoli_panGEMs__FMNtex)
   FMN [periplasm] ⇌ FMN [extracellular space]
   Genes: GDOOONCH_00923 or GDOOONCH_00246 or GDOOONCH_02107 or GDOOONCH_01345

43. Cellobiose transport via diffusion (extracellular to periplasm) (CLBtex)
   cellobiose [extracellular space] ⇌ cellobiose [periplasm]
   Genes: GDOOONCH_00246 or GDOOONCH_01345 or GDOOONCH_00923 or GDOOONCH_02107

44. FAD transport, outer membrane (__Ecoli_panGEMs__FADtex)
   FAD [periplasm] ⇌ FAD [extracellular space]
   Genes: GDOOONCH_00246 or GDOOONCH_02107 or GDOOONCH_01345 or GDOOONCH_00923

45. 2-Deoxy-D-glucose transport via diffusion (extracellular) (2DGLCtex)
   2-deoxy-D-glucopyranose [extracellular space] ⇌ 2-deoxy-D-glucopyranose [periplasm]
   Genes: GDOOONCH_01345 or GDOOONCH_00246 or GDOOONCH_02107 or GDOOONCH_00923

46. sulphoquinovose transport via diffusion (SQtex)
   6-sulfo-alpha-D-quinovose(1-) [extracellular space] ⇌ 6-sulfo-alpha-D-quinovose(1-) [periplasm]
   Genes: GDOOONCH_03769

47. Cob(1)alamin transport via ton system (extermal) (CBL1tonex)
   cob(I)alamin(1-) [extracellular space] + hydron [periplasm] → cob(I)alamin(1-) [periplasm] + hydron [cytosol]
   Genes: (GDOOONCH_01221 and GDOOONCH_02864 and GDOOONCH_02865) and GDOOONCH_03865

48. Cobinamide transport via ton system (extermal) (CBItonex)
   cobinamide [extracellular space] + hydron [periplasm] → cobinamide [periplasm] + hydron [cytosol]
   Genes: (GDOOONCH_01221 and GDOOONCH_02864 and GDOOONCH_02865) and GDOOONCH_03865

49. 1-O-methyl-Beta-D-glucuronate via diffusion (extracellular) (__Ecoli_panGEMs__METGLCURtex)
   1-O-methyl-Beta-D-glucuronate [extracellular space] ⇌ 1-O-methyl-Beta-D-glucuronate [periplasm]
   Genes: GDOOONCH_01345 or GDOOONCH_00246 or GDOOONCH_02107 or GDOOONCH_00923

50. Ai2 transport, outer membrane (AI2tex)
   (2R,4S)-2-methyltetrahydrofuran-2,3,3,4-tetrol [extracellular space] ⇌ (2R,4S)-2-methyltetrahydrofuran-2,3,3,4-tetrol [periplasm]
   Genes: GDOOONCH_02107 or GDOOONCH_00923 or GDOOONCH_00246 or GDOOONCH_01345

51. cesium transport via diffusion (CS1tex)
   caesium(1+) [extracellular space] ⇌ caesium(1+) [periplasm]
   Genes: GDOOONCH_00923 or GDOOONCH_02107 or GDOOONCH_00246 or GDOOONCH_01345

52. Adenosylcobalimin transport via ton system (extermal) (ADOCBLtonex)
   cobamamide [extracellular space] + hydron [periplasm] → cobamamide [periplasm] + hydron [cytosol]
   Genes: (GDOOONCH_01221 and GDOOONCH_02864 and GDOOONCH_02865) and GDOOONCH_03865

53. methylphosphonic acid transport via diffusion (extracellular to periplasm) (MEPNtex)
   methylphosphonate(1-) [extracellular space] ⇌ methylphosphonate(1-) [periplasm]
   Genes: GDOOONCH_00923 or GDOOONCH_00246 or GDOOONCH_02107 or GDOOONCH_01345

54. p-aminobenzoyl glutamate transport via diffusion (extracellular to periplasm) (4ABZGLUtex)
   N-(4-aminobenzoyl)-L-glutamate [extracellular space] ⇌ N-(4-aminobenzoyl)-L-glutamate [periplasm]
   Genes: GDOOONCH_00246 or GDOOONCH_01345 or GDOOONCH_02107 or GDOOONCH_00923

55. Novobiocin transport via TolC system (NOVBCNtpp)
   hydron [periplasm] + novobiocin [periplasm] → hydron [cytosol] + novobiocin [extracellular space]
   Genes: (GDOOONCH_00425 and GDOOONCH_02891 and GDOOONCH_02333) or (GDOOONCH_00425 and GDOOONCH_02891 and GDOOONCH_00424)

56. Novobiocin transport via diffusion (extracellular to periplasm) (NOVBCNtex)
   novobiocin [extracellular space] ⇌ novobiocin [periplasm]
   Genes: none (spontaneous)

57. Rifampin transport via TolC system (RFAMPtpp)
   hydron [periplasm] + rifampicin [periplasm] → hydron [cytosol] + rifampicin [extracellular space]
   Genes: (GDOOONCH_00425 and GDOOONCH_02891 and GDOOONCH_00424) or (GDOOONCH_00425 and GDOOONCH_02891 and GDOOONCH_02333)

58. Rifampin transport via diffusion (extracellular to periplasm) (RFAMPtex)
   rifampicin [extracellular space] ⇌ rifampicin [periplasm]
   Genes: none (spontaneous)

Genes: GDOOONCH_00369, GDOOONCH_01089, GDOOONCH_01221, GDOOONCH_02864, GDOOONCH_02865, GDOOONCH_03936, GDOOONCH_04197, GDOOONCH_00543, GDOOONCH_02233, GDOOONCH_00149, GDOOONCH_04217, GDOOONCH_00923, GDOOONCH_02107, GDOOONCH_00525, GDOOONCH_00527, GDOOONCH_00526, GDOOONCH_00528, GDOOONCH_00770, GDOOONCH_02047, GDOOONCH_00425, GDOOONCH_02891, GDOOONCH_02333, GDOOONCH_00424, GDOOONCH_03769, GDOOONCH_00246, GDOOONCH_01345, GDOOONCH_03865